Pathway: Ribosome - Polaromonas sp. SP1
KEGG pathway pos03010
Organism: Polaromonas sp. SP1 (Prokaryotes > Bacteria > Betaproteobacteria > Polaromonas)
Derived from the reference map by orthology, which does not show that the pathway is active here.
Class: Genetic Information Processing > Translation

Genes:
- DT070_09010: 16S ribosomal RNA [K01977]
- DT070_09025: 23S ribosomal RNA [K01980]
- rrf (DT070_09030): 5S ribosomal RNA [K01985]
- DT070_00190: 30S ribosomal protein S1 [K02945]
- rpsB (DT070_18580): 30S ribosomal protein S2 [K02967]
- DT070_05455: 30S ribosomal protein S3 [K02982]
- DT070_04500: 30S ribosomal protein S4 [K02986]
- DT070_04540: 30S ribosomal protein S5 [K02988]
- DT070_14975: 30S ribosomal protein S6 [K02990]
- DT070_05505: 30S ribosomal protein S7 [K02992]
- DT070_04555: 30S ribosomal protein S8 [K02994]
- DT070_09465: 30S ribosomal protein S9 [K02996]
- DT070_05490: 30S ribosomal protein S10 [K02946]
- DT070_04505: 30S ribosomal protein S11 [K02948]
- DT070_05510: 30S ribosomal protein S12 [K02950]
- DT070_04510: 30S ribosomal protein S13 [K02952]
- DT070_04560: 30S ribosomal protein S14 [K02954]
- DT070_13730: 30S ribosomal protein S15 [K02956]
- DT070_00605: 30S ribosomal protein S16 [K02959]
- DT070_05440: 30S ribosomal protein S17 [K02961]
- rpsR (DT070_14985): 30S ribosomal protein S18 [K02963]
- DT070_05465: 30S ribosomal protein S19 [K02965]
- DT070_12565: 30S ribosomal protein S20 [K02968]
- DT070_13650: 30S ribosomal protein S21 [K02970]
- DT070_08595: 50S ribosomal protein L1 [K02863]
- DT070_05470: 50S ribosomal protein L2 [K02886]
- DT070_05485: 50S ribosomal protein L3 [K02906]
- DT070_05480: 50S ribosomal protein L4 [K02926]
- DT070_04565: 50S ribosomal protein L5 [K02931]
- DT070_04550: 50S ribosomal protein L6 [K02933]
- DT070_14990: 50S ribosomal protein L9 [K02939]
- DT070_08600: 50S ribosomal protein L10 [K02864]
- rplK (DT070_08590): 50S ribosomal protein L11 [K02867]
- DT070_08605: 50S ribosomal protein L7/L12 [K02935]
- DT070_09460: 50S ribosomal protein L13 [K02871]
- DT070_04575: 50S ribosomal protein L14 [K02874]
- DT070_04530: 50S ribosomal protein L15 [K02876]
- DT070_05450: 50S ribosomal protein L16 [K02878]
- DT070_04490: 50S ribosomal protein L17 [K02879]
- DT070_04545: 50S ribosomal protein L18 [K02881]
- DT070_00590: 50S ribosomal protein L19 [K02884]
- DT070_19675: 50S ribosomal protein L20 [K02887]
- rplU (DT070_10530): 50S ribosomal protein L21 [K02888]
- DT070_05460: 50S ribosomal protein L22 [K02890]
- DT070_05475: 50S ribosomal protein L23 [K02892]
- DT070_04570: 50S ribosomal protein L24 [K02895]
- DT070_02135: 50S ribosomal protein L25/general stress protein Ctc [K02897]
- DT070_10525: 50S ribosomal protein L27 [K02899]
- DT070_11535: 50S ribosomal protein L28 [K02902]
- DT070_05445: 50S ribosomal protein L29 [K02904]
- DT070_04535: 50S ribosomal protein L30 [K02907]
- DT070_15515: type B 50S ribosomal protein L31 [K02909]
- DT070_12130: 50S ribosomal protein L32 [K02911]
- rpmG (DT070_11530): 50S ribosomal protein L33 [K02913]
- DT070_06785: 50S ribosomal protein L34 [K02914]
- DT070_19680: 50S ribosomal protein L35 [K02916]
- DT070_04515: 50S ribosomal protein L36 [K02919]
